Amino Acid Metabolism in an organism or community that the file does not name
Subsystem of NT5005 (franciscozorrilla/melanie_screen_GEMs), a genome-scale metabolic model of an organism or community that the file does not name. It holds 7 reactions and 5 genes.
The model file names no subsystems; reactions are grouped by the subsystem or pathway that their identifiers have in BiGG, VMH, KEGG or MetaCyc, so a group may be only a fragment of its pathway.

1. L-alanine dehydrogenase, EC 1.4.1.1
   L-Alanine + H2O + NAD+ => H+ + NADH + Ammonium + Pyruvate  (cytosol)
   Genes: NZ_CP022413_2_1013

2. Carboxyspermidine dehydrogenase, EC 1.5.1.43
   L-Aspartate 4-semialdehyde + H+ + NADPH + Putrescine => H2O + NADP+ + Carboxyspermidine  (cytosol)
   Genes: NZ_CP022413_2_2134

3. Carboxynorspermidine decarboxylase, EC 4.1.1.96
   H+ + Carboxyspermidine => CO2 + Spermidine  (cytosol)
   Genes: NZ_CP022413_2_2133

4. LL-diaminopimelate aminotransferase, EC 2.6.1.83
   LL-2,6-Diaminoheptanedioate + 2-Oxoglutarate => L-Glutamate + H+ + H2O + 2,3,4,5-Tetrahydrodipicolinate  (cytosol)
   Genes: NZ_CP022413_2_2699

5. Ornithine transacetylase, EC 2.3.1.35
   N2-Acetyl-L-ornithine + L-Glutamate <=> N-Acetyl-L-glutamate + Ornithine  (cytosol)
   Genes: NZ_CP022413_2_2097

6. Phenylacetate-CoA ligase (indoleacetate)
   ATP + CoA + Indole 3 acetate => AMP + Diphosphate + S-2-(indol-3-yl)acetyl-CoA  (cytosol)

7. Phosphoserine:homoserine phosphotransferase
   L-Homoserine + O-Phospho-L-serine => O-Phospho-L-homoserine + L-Serine  (cytosol)

Genes: NZ_CP022413_2_1013, NZ_CP022413_2_2133, NZ_CP022413_2_2134, NZ_CP022413_2_2699, NZ_CP022413_2_2097